Path2Models BMID000000141180: Limonene and pinene degradation
Organism: Spirochaeta coccoides (strain ATCC BAA-1237 / DSM 17374 / SPN1)
1 reaction and 1 gene.
The model assigns no subsystems; reactions are grouped by the KEGG pathway of their KEGG reaction, so a group may be only a fragment of its pathway. Arrows are two-way because the pipeline did not curate directions.

- H2O + perillyl aldehyde + NAD(+) <-> 2 H(+) + NADH(2-) + perillate in the intracellular. Aldehyde:NAD+ oxidoreductase (EC 1.2.1.3), encoded by Spico_0892. KEGG R06366.